Organism: Mus musculus
Category: Metabolic
Propagated by homology from PW020393

Summary:
A triglyceride (TG, triacylglycerol, TAG, or triacylglyceride) is an ester derived from glycerol and three fatty acids. Triglycerides are the main constituents of body fat in humans and other animals, as well as vegetable fat. They are also present in the blood to enable the bidirectional transference of adipose fat and blood glucose from the liver, and are a major component of human skin oils. (Wikipedia) De novo biosynthesis of triglycerides is also known as the phosphatidic acid pathway, and it is mainly associated with the liver and adipose tissue. All membrane-localized enzymes are coloured dark green in the image. First, dihydroxyacetone phosphate (or glycerone phosphate) from glycolysis is used by the cytosolic enzyme glycerol-3-phosphate dehydrogenase [NAD(+)] to synthesize sn-glycerol 3-phosphate. Second, the mitochondrial outer membrane enzyme glycerol-3-phosphate acyltransferase esterifies an acyl-group to the sn-1 position of sn-glycerol 3-phosphate to form 1-acyl-sn-glycerol 3-phosphate (lysophosphatidic acid or LPA). The next three steps are localized to the endoplasmic reticulum membrane. The enzyme 1-acyl-sn-glycerol-3-phosphate acyltransferase converts LPA into phosphatidic acid (1,2-diacyl-sn-glycerol 3-phosphate) by esterifying an acyl-group to the sn-2 position of the glycerol backbone. Next, magnesium-dependent phosphatidate phosphatase catalyzes the conversion of phosphatidic acid into diacylglycerol. Last, the enzyme diacylglycerol O-acyltransferase synthesizes triacylglycerol from diacylglycerol and a fatty acyl-CoA.

Reactions among these elements:
1. Dihydroxyacetone phosphate + NADH => Glycerol 3-phosphate + NAD; catalyst: Glycerol-3-phosphate dehydrogenase [NAD(+)], cytoplasmic (Gpd1)
2. Docosanoyl-CoA + Glycerol 3-phosphate => Coenzyme A + LysoPA(22:0/0:0); catalyst: Glycerol-3-phosphate acyltransferase (Gpam)
3. LysoPA(22:0/0:0) + Pentadecanoyl-CoA => Coenzyme A + PA(22:0/15:0); catalyst: 1-Acyl-sn-glycerol-3-phosphate acyltransferase (Agpat2)
4. PA(22:0/15:0) + Water => DG(22:0/15:0/0:0) + Phosphate; catalyst: Phosphatidate phosphatase (Lpin1)
5. DG(22:0/15:0/0:0) + Eicosatetraenoyl-CoA => TG(22:0/15:0/20:4(8Z,11Z,14Z,17Z)) + Coenzyme A; catalyst: Diacylglycerol O-acyltransferase

Proteins:
Glycerol-3-phosphate dehydrogenase [NAD(+)], cytoplasmic (Gpd1, P13707)

Metabolites:
Coenzyme A; DG(22:0/15:0/0:0); Dihydroxyacetone phosphate; Docosanoyl-CoA; Eicosatetraenoyl-CoA; Glycerol 3-phosphate; Hydrogen Ion; LysoPA(22:0/0:0); NAD; NADH; PA(22:0/15:0); Pentadecanoyl-CoA; Phosphate; TG(22:0/15:0/20:4(8Z,11Z,14Z,17Z)); Water

Pathway: De Novo Triacylglycerol Biosynthesis TG(22:0/15:0/20:4(8Z,11Z,14Z,17Z)) (PW135588)